2-Oxocarboxylic acid metabolism - Thermosphaera chiliense
KEGG pathway tcs01210
Organism: Thermosphaera chiliense (Prokaryotes > Archaea > Thermoproteota > Thermosphaera)
Genes are placed on KEGG's reference pathway by orthology. The organism may not use every step.
Only part of this genome's gene assignments is listed here.
Class: Pathway map

Reactions:
- 2-Oxoglutarate => Succinyl-CoA. 2-Oxoglutarate + CoA + NAD+ <=> Succinyl-CoA + CO2 + NADH + H+ (R08549, EC 1.2.1.105). Catalysed by dihydrolipoyl dehydrogenase: lpdA (IMZ38_05510).
- 2-Oxoadipate => Glutaryl-CoA. 2-Oxoadipate + CoA + NAD+ <=> Glutaryl-CoA + CO2 + NADH + H+ (R01933, EC 1.2.1.-). Catalysed by dihydrolipoyl dehydrogenase: lpdA.
- Pyruvate => Acetyl-CoA. Pyruvate + CoA + NAD+ <=> Acetyl-CoA + CO2 + NADH + H+ (R00209, EC 1.2.1.104). Catalysed by dihydrolipoyl dehydrogenase: lpdA.
- 3-Methyl-2-oxobutanoic acid => 2-Methylpropanoyl-CoA. 3-Methyl-2-oxobutanoic acid + CoA + NAD+ <=> 2-Methylpropanoyl-CoA + CO2 + NADH + H+ (R01210, EC 1.2.1.25). Catalysed by dihydrolipoyl dehydrogenase: lpdA.
- (S)-3-Methyl-2-oxopentanoic acid => (S)-2-Methylbutanoyl-CoA. (S)-3-Methyl-2-oxopentanoic acid + CoA + NAD+ <=> (S)-2-Methylbutanoyl-CoA + CO2 + NADH + H+ (R03171, EC 1.2.1.25). Catalysed by dihydrolipoyl dehydrogenase: lpdA.
- 4-Methyl-2-oxopentanoate => 3-Methylbutanoyl-CoA. 4-Methyl-2-oxopentanoate + CoA + NAD+ <=> 3-Methylbutanoyl-CoA + CO2 + NADH + H+ (R01651, EC 1.2.1.25). Catalysed by dihydrolipoyl dehydrogenase: lpdA.
